toluene degradation to benzoate in [Clostridium] innocuum
Subsystem of Clostridium_innocuum_HFG2 (aitorres2/Analysis-of-Metabolic-Interactions-in-a-Synthetic-Consortium-Including-Butyrogenic-Gut-Microbes), a genome-scale metabolic model of [Clostridium] innocuum. It holds 8 reactions and 2 genes.

reaction | equation | compartment | EC | gene rule | PMID
4-hydroxybenzaldehyde:NAD+ oxidoreductase | H2O + NAD + p-Hydroxybenzaldehyde ⇌ 2 H+ + NADH + 4-Hydroxybenzoate | cytosol | 1.2.1.28 | contig_9_56053_54776 | -
Benzaldehyde:NAD+ oxidoreductase | H2O + NAD + Benzaldehyde ⇌ 2 H+ + NADH + Benzoate | cytosol | 1.2.1.28 | contig_9_56053_54776 | -
Phenylethylalcohol:NAD+ oxidoreductase | NAD + 2-phenylethanol ⇌ H+ + NADH + alpha-Tolualdehyde | cytosol | 1.1.1.1 | contig_46_54014_52830 | -
4-Hydroxyphenylethanol:NAD+ oxidoreductase | NAD + Tyrosol ⇌ H+ + NADH + 4-Hydroxyphenylacetaldehyde | cytosol | 1.1.1.1 | contig_46_54014_52830 | -
p-Methylbenzaldehyde:NADP+ oxidoreductase | H2O + NADP + p-Tolualdehyde ⇌ 2 H+ + NADPH + Toluate | cytosol | 1.2.1.7 | contig_9_56053_54776 | -
rxn03934 | H2O + NADP + o-Tolualdehyde ⇌ 2 H+ + NADPH + o-Toluate | cytosol | 1.2.1.7 | contig_9_56053_54776 | -
rxn03935 | H2O + NADP + m-Tolualdehyde ⇌ 2 H+ + NADPH + m-toluate | cytosol | 1.2.1.7 | contig_9_56053_54776 | -
3-hydroxybenzaldehyde:NAD+ oxidoreductase | H2O + NAD + 3-Hydroxybenzaldehyde ⇌ 2 H+ + NADH + 3-Hydroxybenzoate | cytosol | 1.2.1.28 | contig_9_56053_54776 | -